Transport, Inner Membrane in Pseudoxanthomonas spadix BD-a59
Subsystem of KBase model GCF_000233915.3, a genome-scale metabolic model of Pseudoxanthomonas spadix BD-a59. It holds 24 reactions and 18 genes.
The model file names no subsystems; reactions are grouped by the subsystem or pathway that their identifiers have in BiGG, VMH, KEGG or MetaCyc, so a group may be only a fragment of its pathway.

- H2O [cytosol] + ATP [cytosol] + Cbl [extracellular space] -> ADP [cytosol] + Phosphate [cytosol] + H+ [cytosol] + Cbl [cytosol]. Cob(1)alamin transport via ABC system (EC 3.6.3.33), encoded by DSC_RS13220.
- Phosphoenolpyruvate [cytosol] + GLUM [extracellular space] <-> Pyruvate [cytosol] + D-Glucosamine phosphate [cytosol]. D-glucosamine transport via PEP:Pyr PTS, encoded by DSC_RS04490.
- Phosphoenolpyruvate [cytosol] + D-Fructose [extracellular space] <-> Pyruvate [cytosol] + D-fructose-1-phosphate [cytosol]. D-fructose transport via PEP:Pyr PTS, encoded by DSC_RS04490.
- Phosphoenolpyruvate [cytosol] + D-Mannitol [extracellular space] <-> Pyruvate [cytosol] + D-mannitol-1-phosphate [cytosol]. mannitol transport via PEP:Pyr PTS, encoded by DSC_RS04490.
- Phosphoenolpyruvate [cytosol] + Maltose [extracellular space] <-> Pyruvate [cytosol] + maltose-6-phosphate [cytosol]. maltose transport via PEP:Pyr PTS, encoded by DSC_RS04490.
- Phosphoenolpyruvate [cytosol] + Sucrose [extracellular space] <-> Pyruvate [cytosol] + 6-Phosphosucrose [cytosol]. sucrose transport via PEP:Pyr PTS, encoded by DSC_RS04490.
- Phosphoenolpyruvate [cytosol] + Dulcose [extracellular space] <-> Pyruvate [cytosol] + Galactitol 1-phosphate [cytosol]. Galactitol transport via PEP:Pyr PTS, encoded by DSC_RS04490.
- Phosphoenolpyruvate [cytosol] + N-Acetyl-D-glucosamine [extracellular space] <-> Pyruvate [cytosol] + N-Acetyl-D-glucosamine 6-phosphate [cytosol]. N-Acetyl-D-glucosamine transport via PEP:Pyr PTS, encoded by DSC_RS04490.
- Phosphoenolpyruvate [cytosol] + Ursin [extracellular space] <-> Pyruvate [cytosol] + Arbutin-6P [cytosol]. arbutin transport via PEP:Pyr PTS, encoded by DSC_RS04490.
- Phosphoenolpyruvate [cytosol] + Sorbitol [extracellular space] <-> Pyruvate [cytosol] + Sorbitol 6-phosphate [cytosol]. D-sorbitol transport via PEP:Pyr PTS, encoded by DSC_RS04490.
- Phosphoenolpyruvate [cytosol] + D-Mannose [extracellular space] <-> Pyruvate [cytosol] + D-mannose-6-phosphate [cytosol]. D-mannose transport via PEP:Pyr PTS, encoded by DSC_RS04490.
- D-Glucose [extracellular space] + Phosphoenolpyruvate [cytosol] <-> Pyruvate [cytosol] + D-glucose-6-phosphate [cytosol]. D-glucose transport via PEP:Pyr PTS, encoded by DSC_RS04490.
- Phosphoenolpyruvate [cytosol] + TRHL [extracellular space] <-> Pyruvate [cytosol] + Trehalose 6-phosphate [cytosol]. trehalose transport via PEP:Pyr PTS, encoded by DSC_RS04490.
- L-Glutamate [extracellular space] + Na+ [extracellular space] <-> L-Glutamate [cytosol] + Na+ [cytosol]. Na+/glutamate symport, encoded by DSC_RS03925 and DSC_RS05410.
- H2O [cytosol] + ATP [cytosol] + L-Leucine [extracellular space] -> ADP [cytosol] + Phosphate [cytosol] + H+ [cytosol] + L-Leucine [cytosol]. nonpolar-amino-acid-transporting ATPase (EC 3.6.3.22), encoded by (DSC_RS12770 and DSC_RS13690) or (DSC_RS12795 and DSC_RS12800) or (DSC_RS13700 and DSC_RS12780) or DSC_RS12775 or DSC_RS12785.
- H2O [cytosol] + ATP [cytosol] + Spermidine [extracellular space] -> ADP [cytosol] + Phosphate [cytosol] + H+ [cytosol] + Spermidine [cytosol]. spermidine transport via ABC system (EC 3.6.3.31), encoded by DSC_RS06595 and DSC_RS06600 and DSC_RS06590.
- H2O [cytosol] + ATP [cytosol] + Putrescine [extracellular space] -> ADP [cytosol] + Phosphate [cytosol] + H+ [cytosol] + Putrescine [cytosol]. putrescine transport via ABC system (EC 3.6.3.31), encoded by DSC_RS06595 and DSC_RS06600 and DSC_RS06590.
- H+ [extracellular space] + Acetoacetate [extracellular space] <-> H+ [cytosol] + Acetoacetate [cytosol]. acetoacetate transport via proton symport, encoded by DSC_RS00110.
- H+ [extracellular space] + Butyrate [extracellular space] <-> H+ [cytosol] + Butyrate [cytosol]. Butyrate transport via proton symport, reversible, encoded by DSC_RS00110.
- H2O [cytosol] + ATP [cytosol] + BET [extracellular space] -> ADP [cytosol] + Phosphate [cytosol] + H+ [cytosol] + BET [cytosol]. Glycine betaine transport via ABC system (EC 3.A.1.12.-), encoded by DSC_RS00890 or DSC_RS00895.
- H2O [cytosol] + ATP [cytosol] + L-Proline [extracellular space] -> ADP [cytosol] + Phosphate [cytosol] + H+ [cytosol] + L-Proline [cytosol]. nonpolar-amino-acid-transporting ATPase (EC 3.6.3.22), encoded by DSC_RS00890 or DSC_RS00895.
- H2O [cytosol] + ATP [cytosol] + L-Isoleucine [extracellular space] -> ADP [cytosol] + Phosphate [cytosol] + H+ [cytosol] + L-Isoleucine [cytosol]. nonpolar-amino-acid-transporting ATPase (EC 3.6.3.22), encoded by (DSC_RS12770 and DSC_RS13690) or (DSC_RS12795 and DSC_RS12800) or (DSC_RS13700 and DSC_RS12780) or DSC_RS12775 or DSC_RS12785.
- H2O [cytosol] + ATP [cytosol] + L-Valine [extracellular space] -> ADP [cytosol] + Phosphate [cytosol] + H+ [cytosol] + L-Valine [cytosol]. nonpolar-amino-acid-transporting ATPase (EC 3.6.3.22), encoded by (DSC_RS12770 and DSC_RS13690) or (DSC_RS12795 and DSC_RS12800) or (DSC_RS13700 and DSC_RS12780) or DSC_RS12775 or DSC_RS12785.
- Mn2+ [extracellular space] + H+ [extracellular space] -> Mn2+ [cytosol] + H+ [cytosol]. manganese transport in via proton symport (EC 2.A.55.-.-), no gene assigned.

Genes: DSC_RS13220, DSC_RS04490, DSC_RS03925, DSC_RS05410, DSC_RS12770, DSC_RS13690, DSC_RS12795, DSC_RS12800, DSC_RS13700, DSC_RS12780, DSC_RS12775, DSC_RS12785, DSC_RS06595, DSC_RS06600, DSC_RS06590, DSC_RS00110, DSC_RS00890, DSC_RS00895